filtered-Reactions.tbl (DriesClose/Validation-PaRMMoSaHN): stachyose degradation
Organism: an organism or community that the file does not name
3 reactions and 1 gene.

- UDP-glucose ⇌ UDP-galactose in the cytosol. UDPglucose 4-epimerase (EC 5.1.3.2), encoded by NOEMGP_01170.
- UDP-N-acetylglucosamine ⇌ UDP-N-acetyl-D-galactosamine in the cytosol. UDP-N-acetyl-D-glucosamine 4-epimerase (EC 5.1.3.7), encoded by NOEMGP_01170.
- dTDPglucose ⇌ dTDP-galactose in the cytosol. dTDPglucose 4-epimerase (EC 5.1.3.2), encoded by NOEMGP_01170.